Exchange and demand reactions in [Clostridium] sp. 28 17 & CAG:470 (metagenomic species pangenome msp_0856)
Subsystem of Gut microbiome atlas model msp_0856, a genome-scale metabolic model of [Clostridium] sp. 28 17 & CAG:470 (metagenomic species pangenome msp_0856). It holds 125 reactions.

Boundary reactions, boundary, both ways: Cl-; Cu2+; Mg; Ca2+; H2O; Fe2+; fe3; L-Alanine; L-Arginine; L-Asparagine; L-Aspartate; L-Cysteine; L-Glutamate; L-Glutamine; L-Histidine; L-Isoleucine; L-Leucine; L-Lysine; L-Methionine; L-Phenylalanine; L-Threonine; L-Tryptophan; L-Tyrosine; L-Valine; Glycine; L-Proline; Mn2+; Co2+; Folate; H+; Zn2+; L-Serine.
Boundary reactions, boundary, closed by default: Sulfate; NH3; Nitrite; O2; H2S; Amylotriose; BIOT; Cytidine; Cytosine; D-Alanine; Deoxyguanosine; Deoxyinosine; Deoxyuridine; D-Serine; Glycerol; GSH; Guanine; Homocysteine; L-Inositol; Ornithine; PPi; XAN; 5'-Deoxyadenosine; Cys-Gly; Glycolaldehyde; Maltohexaose; Methanol; N-Acetyl-D-glucosamine; PM; Putrescine; Sorbitol; Spermidine; Taurine; Thiamin; Oxidized glutathione; Adenine; Nicotinamide; 4-Hydroxybenzoate; D-Glutamate; Siroheme; Menaquinone 7; 2-Demethylmenaquinone 8; Menaquinone 8; Ubiquinone-8; Neu5Ac; Nicotinamide ribonucleotide; 1,2-Diacyl-sn-glycerol dioctadecanoyl; Oxalate; L-Fucose; Arabinan; Amylose; H2O2; NO; Sulfite.
Boundary reactions, boundary, leaves the system: Biomass; D-Lactate; Ethanol; Formate; L-Lactate; Propionate; CO2; Acetate; Succinate; Acetaldehyde; Choline; Acetoacetate; Formaldehyde; Fumarate; Isovaleric acid.
Boundary reactions, boundary, enters the system: Phosphate; D-Glucose; Adenosine; AMP; Deoxyadenosine; D-Ribose; Heme; HYXN; Inosine; LACT; L-Arabinose; Maltose; Niacin; Pyridoxal; Riboflavin; Sucrose; Thymidine; Uracil; Uridine; PAN; D-Fructose; D-Mannose; beta D-Galactose; Starch.